Achromobacter xylosoxidans GCA_010815595.1 (cristalzucsd/Achromobacter_xylosoxidans), a genome-scale metabolic model of Achromobacter xylosoxidans: subsystems with one or two reactions
The model file names no subsystems; reactions are grouped by the subsystem or pathway that their identifiers have in BiGG, VMH, KEGG or MetaCyc, so a group may be only a fragment of its pathway.

- H2O + CO2 <-> H+ + Bicarbonate in the cytoplasm. HCO3 equilibration reaction (EC 4.2.1.1), encoded by G_NEV08979__46__1 or G_NEV07132__46__1.
Subsystem: Butanoate metabolism

- O2 + 2 H2O + Urate -> Hydrogen peroxide + CO2 + Allantoin in the cytoplasm. Uricase (EC 1.7.3.3), encoded by G_NEV06132__46__1.
Subsystem: Nucleotides and nucleic acids

- 2 H+ + 2 Superoxide anion -> O2 + Hydrogen peroxide in the cytoplasm. Superoxide dismutase (EC 1.15.1.1), encoded by G_NEV07786__46__1 or G_NEV07786__46__1 or G_NEV04020__46__1 or G_NEV05273__46__1.
- 2 Hydrogen peroxide -> O2 + 2 H2O in the cytoplasm. Catalase (EC 1.11.1.21, 1.11.1.6), encoded by G_NEV07174__46__1 or G_NEV07249__46__1 or G_NEV07249__46__1 or G_NEV03603__46__1 or G_NEV03603__46__1.
Subsystem: ROS Detoxification

- NAD+ + Choline -> H+ + Betaine aldehyde + NADH in the cytoplasm. Choline dehydrogenase (EC 1.1.1.1), encoded by G_NEV04714__46__1 or G_NEV06576__46__1 or G_NEV03565__46__1.
Subsystem: Other Amino Acid Metabolism

- S-Adenosyl-L-methionine + Trans-Aconitate -> S-Adenosyl-L-homocysteine + E-3-carboxy-2-pentenedioate 6-methyl ester in the cytoplasm. Trans-aconitate methyltransferase (EC 2.1.1.144), encoded by G_NEV07071__46__1.
- Trans-Aconitate <-> Cis-Aconitate in the cytoplasm. Aconitate isomerase (spontaneous) (EC 5.3.3.7), spontaneous (no gene).
Subsystem: Alternate Carbon

- ATP + H2O -> H+ + ADP + Phosphate in the cytoplasm. ATP maintenance requirement (EC 3.6.1.5, 3.6.3.34, 3.6.3.20, 3.6.3.53, 3.6.3.8, 3.6.3.32, 3.6.4.12, 3.6.3.48, 3.6.3.40, 3.6.3.9, 3.6.3.23, 3.6.3.22, 3.6.3.54, 3.6.3.1, 3.6.1.8, 3.6.3.29, 3.6.3.17, 3.6.3.50, 3.6.3.39, 3.6.3.19, 3.6.3.4, 3.6.3.35, 3.6.3.16, 3.6.4.4, 3.6.3.37, 3.6.4.8, 3.6.3.31, 3.6.3.6, 3.6.4.5, 3.6.3.52, 3.6.3.2, 3.6.3.14, 3.6.3.51, 3.6.3.25, 3.6.3.38, 3.6.3.33, 3.6.3.43, 3.6.4.10, 3.6.4.13, 3.6.3.3, 3.6.3.10, 3.6.3.24, 3.6.3.44, 3.6.3.15, 3.6.3.5, 3.6.1.3, 3.6.1.15, 3.6.4.2, 3.6.4.3, 3.6.3.42, 3.6.3.11, 3.6.3.28, 3.6.3.30, 3.6.4.1, 3.6.4.11, 3.6.3.47, 3.6.4.6, 3.6.3.36, 3.6.3.21, 3.6.3.12, 3.6.3.18, 3.6.3.26, 3.6.3.27, 3.6.3.7, 3.6.4.9, 3.6.4.7, 3.6.3.46, 3.6.3.41, 3.6.3.49), no gene assigned.
- ATP + H2O -> H+ + ADP + Phosphate in the cytoplasm. Nucleoside-triphosphatase (ATP) (EC 3.6.1.5, 3.6.3.34, 3.6.3.20, 3.6.3.53, 3.6.3.8, 3.6.3.32, 3.6.4.12, 3.6.3.48, 3.6.3.40, 3.6.3.9, 3.6.3.23, 3.6.3.22, 3.6.3.54, 3.6.3.1, 3.6.1.8, 3.6.3.29, 3.6.3.17, 3.6.3.50, 3.6.3.39, 3.6.3.19, 3.6.3.4, 3.6.3.35, 3.6.3.16, 3.6.4.4, 3.6.3.37, 3.6.4.8, 3.6.3.31, 3.6.3.6, 3.6.4.5, 3.6.3.52, 3.6.3.2, 3.6.3.14, 3.6.3.51, 3.6.3.25, 3.6.3.38, 3.6.3.33, 3.6.3.43, 3.6.4.10, 3.6.4.13, 3.6.3.3, 3.6.3.10, 3.6.3.24, 3.6.3.44, 3.6.3.15, 3.6.3.5, 3.6.1.3, 3.6.1.15, 3.6.4.2, 3.6.4.3, 3.6.3.42, 3.6.3.11, 3.6.3.28, 3.6.3.30, 3.6.4.1, 3.6.4.11, 3.6.3.47, 3.6.4.6, 3.6.3.36, 3.6.3.21, 3.6.3.12, 3.6.3.18, 3.6.3.26, 3.6.3.27, 3.6.3.7, 3.6.4.9, 3.6.4.7, 3.6.3.46, 3.6.3.41, 3.6.3.49), encoded by G_NEV06592__46__1 or G_NEV04671__46__1.
Subsystem: Biomass and maintenance functions

- ATP + H2O + Selenide -> Phosphate + AMP + Selenophosphate in the cytoplasm. Selenophosphate synthase (EC 2.7.9.3), encoded by G_NEV07203__46__1.
Subsystem: Selenoamino acid metabolism

- Hydrogen peroxide + Reduced thioredoxin -> Oxidized thioredoxin + 2 H2O in the cytoplasm. Hydrogen peroxide reductase (thioredoxin) (EC 1.11.1.15, 1.11.1.16), encoded by (G_NEV04101__46__1 and G_NEV04100__46__1) or G_NEV05385__46__1 or G_NEV08674__46__1 or G_NEV07319__46__1 or G_NEV03992__46__1 or G_NEV08541__46__1.
Subsystem: Cofactor and Prosthetic Group Metabolism

- 2 Flavodoxin semi oxidized + NADPH -> 2 Flavodoxin reduced + H+ + NADP+ in the cytoplasm. Flavodoxin reductase (NADPH), encoded by G_NEV04070__46__1.
Subsystem: Iron uptake and metabolism

- 3-Oxoadipyl-CoA + CoA -> Acetyl-CoA + Succinyl-CoA in the cytoplasm. 3-oxoadipyl-CoA thiolase (EC 2.3.1.16, 2.3.1.174), encoded by G_NEV07357__46__1 or G_NEV06900__46__1 or G_NEV07777__46__1 or G_NEV06057__46__1 or G_NEV06847__46__1 or G_NEV08177__46__1 or G_NEV07796__46__1 or G_NEV07792__46__1 or G_NEV07727__46__1 or G_NEV04017__46__1.
Subsystem: Benzoate degradation

- 2 Reduced glutathione + Hydrogen peroxide -> 2 H2O + Oxidized glutathione in the cytoplasm. Glutathione peridoxase (EC 1.11.1.9), encoded by G_NEV08674__46__1.
Subsystem: Glutathione metabolism

- Hydroxymethylglutaryl CoA -> Acetyl-CoA + Acetoacetate in the cytoplasm. Hydroxymethylglutaryl-CoA lyase (EC 4.1.3.4), encoded by G_NEV04773__46__1.
Subsystem: Terpenoid backbone biosynthesis

- NAD+ + H2O + Betaine aldehyde -> 2 H+ + Glycine betaine + NADH in the cytoplasm. Betaine-aldehyde dehydrogenase (EC 1.2.1.8), encoded by G_NEV09113__46__1.
Subsystem: Glycine, serine and threonine metabolism

- NADP+ + H2O + Betaine aldehyde -> 2 H+ + Glycine betaine + NADPH in the cytoplasm. Betaine-aldehyde dehydrogenase (EC 1.2.1.8), encoded by G_NEV09113__46__1.
Subsystem: Alternate Carbon and Nitrogen source, Amines and Polyamines Metabolism

- Hydrogen cyanide + Thiosulfate -> Thiocyanate + H+ + Sulfite in the cytoplasm. Cyanide sulfurtransferase (EC 2.8.1.1), encoded by G_NEV06750__46__1 or G_NEV04330__46__1.
Subsystem: Sulfite metabolism

- H2O + FMN -> Phosphate + Riboflavin in the cytoplasm. Acid phosphatase (FMN) (EC 3.1.3.102, 3.1.3.2), encoded by G_NEV07593__46__1.
Subsystem: Riboflavin metabolism